One subsystem of AGORA2 Edwardsiella tarda DT, a genome-scale metabolic model of Edwardsiella tarda DT, version 2.01: 13 reactions and 17 genes.

- ATP + pantetheine ⇌ ADP + H+ + Pantetheine 4-phosphate in the cytosol. ATP:Pantothenate 4-Phosphotransferase (EC 2.7.1.33), encoded by ETDT_RS09210.
- ATP + H+ + Pantetheine 4-phosphate → Dephospho-CoA + Diphosphate in the cytosol. Phosphopantetheine Adenylyltransferase (Ec 2.7.7.3), encoded by ETDT_RS17260.
- ATP + Dephospho-CoA → ADP + CoA + H+ in the cytosol. Dephospho Coenzyme A Kinase (EC 2.7.1.24), encoded by ETDT_RS06020 or WP_035603510.1.
- 2-Dehydropantoate ⇌ 3-methyl-2-oxobutanoate + formaldehyde in the cytosol. 2 dehydropantoate formaldehyde lyase 3 methyl 2 oxobutanoate forming, encoded by ETDT_RS09440.
- 3-methyl-2-oxobutanoate + H2O + 5,10-Methylenetetrahydrofolate → 2-Dehydropantoate + 5,6,7,8-Tetrahydrofolate in the cytosol. 3-methyl-2-oxobutanoate hydroxymethyltransferase (EC 2.1.2.11), encoded by (ETDT_RS11805 or WP_035605720.1) or ETDT_RS09440.
- 2-Dehydropantoate + H+ + NADPH ⇌ NADP+ + (R)-Pantoate in the cytosol. 2 dehydropantoate 2 reductase (EC 1.1.1.169), encoded by (WP_035607891.1 or ETDT_RS17170) or (WP_035602144.1 or ETDT_RS01695) or (ETDT_RS01695 or WP_035602144.1).
- beta-alanine + ATP + (R)-Pantoate → AMP + H+ + (R)-Pantothenate + Diphosphate in the cytosol. pantothenate synthase (EC 6.3.2.1), encoded by panC or ETDT_RS11810.
- ATP + (R)-Pantothenate → D-4-Phosphopantothenate + ADP + H+ in the cytosol. Pantothenate Kinase (EC 2.7.1.33), encoded by ETDT_RS09210 or ETDT_RS09210.
- D-4-Phosphopantothenate + ATP + L-cysteine → N-((R)-4-Phosphopantothenoyl)-L-cysteine + AMP + H+ + Diphosphate in the cytosol. Phosphopantothenate-Cysteine Ligase (EC 6.3.2.-, 6.3.2.5), encoded by ETDT_RS17285.
- N-((R)-4-Phosphopantothenoyl)-L-cysteine + H+ → CO2 + Pantetheine 4-phosphate in the cytosol. Phosphopantothenoylcysteine Decarboxylase (EC 4.1.1.36), encoded by ETDT_RS17285 and (ETDT_RS17285 or WP_035607946.1).
- D-4-Phosphopantothenate + CTP + L-cysteine → N-((R)-4-Phosphopantothenoyl)-L-cysteine + CMP + H+ + Diphosphate in the cytosol. (R)-4-Phosphopantothenate:L-Cysteine Ligase Ec:6.3.2.5, encoded by ETDT_RS17285.
- apoprotein + CoA → acyl carrier protein + H+ + adenosine 3,5-bismonophosphate(4-) in the cytosol. acyl-carrier protein synthase (EC 2.7.8.7), encoded by ETDT_RS16415.
- acyl carrier protein + H2O → apoprotein + H+ + Pantetheine 4-phosphate in the cytosol. [acyl-carrier-protein] phosphodiesterase (EC 3.1.4.14), encoded by ETDT_RS01585.

Genes: ETDT_RS09440, ETDT_RS16415, ETDT_RS01585, ETDT_RS06020, WP_035603510.1, WP_035607891.1, ETDT_RS17170, WP_035602144.1, ETDT_RS01695, ETDT_RS11805, WP_035605720.1, panC, ETDT_RS11810, ETDT_RS09210, ETDT_RS17285, WP_035607946.1, ETDT_RS17260

Subsystem: CoA synthesis